AGORA2 Klebsiella pneumoniae 342: Biotin metabolism
Organism: Klebsiella pneumoniae 342
19 reactions and 21 genes.
Reactions are grouped by the subsystem they have in other AGORA2 strains.

- L-alanine + H+ + Pimeloyl-CoA ⇌ 8-Amino-7-oxononanoate + CO2 + CoA in the cytoplasm. 8-amino-7-oxononanoate synthase (EC 2.3.1.47), no gene assigned.
- 8-Amino-7-oxononanoate + S-Adenosyl-L-methionine ⇌ S-Adenosyl-4-methylthio-2-oxobutanoate + 7,8-Diaminononanoate in the cytoplasm. adenosylmethionine-8-amino-7-oxononanoate transaminase (EC 2.6.1.62), encoded by 507522.6.3783.peg.
- ATP + CO2 + 7,8-Diaminononanoate → ADP + Dethiobiotin + 3 H+ + phosphate in the cytoplasm. dethiobiotin synthase (EC 6.3.3.3), encoded by 507522.6.2942.peg or 507522.6.3779.peg.
- S-Adenosyl-L-methionine + Dethiobiotin + Sulfur → Biotin + 5-Deoxyadenosine + H+ + L-methionine in the cytoplasm. Biotin synthase (EC 2.8.1.6), encoded by 507522.6.3782.peg.
- Biotin amide + H2O ⇌ Biotin + Ammonium in the cytoplasm. Biotin-amide amidohydrolase, encoded by WP_012541192.1 or KPK_RS14330 or WP_008807667.1 or WP_032730202.1 or KPK_RS25810 or WP_012543260.1 or KPK_RS12635 or KPK_RS08710.
- d-biotin d-sulfoxide + H+ + NADH → Biotin + H2O + NAD+ in the cytoplasm. Biotin sulfoxide reductase (EC 1.-.-.-), encoded by KPK_RS18650 or KPK_RS00970 or WP_012542467.1 or WP_012540341.1.
- d-biotin d-sulfoxide + H+ + NADPH → Biotin + H2O + NADP+ in the cytoplasm. Biotin sulfoxide reductase (EC 1.-.-.-), encoded by WP_012542467.1 or WP_012540341.1 or KPK_RS00970 or KPK_RS18650.
- Holocarboxylase (biotin covalent bound to Lys residue of apoC) + ATP + Bicarbonate → ADP + Carboxybiotin-carboxyl-carrier protein + H+ + phosphate in the cytoplasm. biotin-carboxyl-carrier-protein:carbon-dioxide ligase (ADP-forming), encoded by (unknown gene and KPK_RS02220 and KPK_RS02215 and KPK_RS25250) or WP_008805468.1.
- Biocytin + H2O → Biotin + L-lysine in the cytoplasm. Biotinidase (Biotin) (EC 3.5.1.12), encoded by KPK_RS08710 or KPK_RS12635 or WP_008807667.1 or WP_032730202.1 or KPK_RS25810 or WP_012543260.1 or WP_012541192.1 or KPK_RS14330.
- S-Adenosyl-L-methionine + Malonyl-CoA → S-Adenosyl-L-homocysteine + Malonyl-CoA methyl ester in the cytoplasm. Malonyl-CoA methyltransferase BioC (EC 2.1.1.197), no gene assigned.
- H+ + Malonyl-[acyl-carrier protein] + Malonyl-CoA methyl ester → 3-ketoglutaryl-ACP methyl ester + CO2 + CoA in the cytoplasm. Malonyl-CoA condensation catalyzed by FabH, no gene assigned.
- 3-ketoglutaryl-ACP methyl ester + H+ + NADPH → 3-hydroxyglutaryl-ACP methyl ester + NADP+ in the cytoplasm. 3-ketoacyl-ACP-reductase (FabG), no gene assigned.
- 3-hydroxyglutaryl-ACP methyl ester → Enoylglutaryl-ACP methyl ester + H2O in the cytoplasm. 3-hydroxyacyl-ACP-dehydratase (FabZ), no gene assigned.
- Enoylglutaryl-ACP methyl ester + H+ + NADPH → Glutaryl-ACP methyl ester + NADP+ in the cytoplasm. Enoyl-ACP-reductase (FabI), no gene assigned.
- Glutaryl-ACP methyl ester + H+ + Malonyl-[acyl-carrier protein] → 3-ketopimeloyl-ACP methyl ester + acyl carrier protein + CO2 in the cytoplasm. Glutaryl-ACP condensation catalyzed by FabB or FabF, no gene assigned.
- 3-ketopimeloyl-ACP methyl ester + H+ + NADPH → 3-hydroxypimeloyl-ACP methyl ester + NADP+ in the cytoplasm. 3-ketoacyl-ACP-reductase (FabG), no gene assigned.
- 3-hydroxypimeloyl-ACP methyl ester → Enoylpimeloyl-ACP methyl ester + H2O in the cytoplasm. 3-hydroxyacyl-ACP-dehydratase (FabZ), no gene assigned.
- Enoylpimeloyl-ACP methyl ester + H+ + NADPH → NADP+ + Pimeloyl-ACP methyl ester in the cytoplasm. Enoyl-ACP-reductase (FabI), no gene assigned.
- H2O + Pimeloyl-ACP methyl ester → H+ + methanol + Pimeloyl-ACP in the cytoplasm. Cleavage of ester from pimeloyl-ACP methyl ester (BioH) (EC 3.1.1.85), encoded by 507522.6.553_4.peg.